Generic genome-scale metabolic model of Homo sapiens (WalhoutLab/eFPA): Fatty acid biosynthesis (even-chain)
Organism: Homo sapiens
30 reactions and 6 genes.

reaction | equation | compartment | EC | gene rule | PMID
HMR_2152 | acetyl-[ACP] + H+ + malonyl-[ACP] => [ACP] + acetoacetyl-[ACP] + CO2 | cytosol | 2.3.1.85, 2.3.1.179 | OXSM or FASN | 11750882, 4452359, 6137188, 7567999, 7834997, 8962082
HMR_2153 | acetoacetyl-[ACP] + H+ + NADPH => (R)-3-hydroxybutanoyl-[ACP] + NADP+ | cytosol | 2.3.1.85, 2.3.1.86, 1.1.1.100 | FASN | 11750882, 4452359, 6137188, 7567999, 7834997, 8962082
HMR_2154 | (R)-3-hydroxybutanoyl-[ACP] => but-2-enoyl-[ACP] + H2O | cytosol | 2.3.1.85, 4.2.1.59 | FASN | 6137188, 8962082
HMR_2155 | but-2-enoyl-[ACP] + H+ + NADPH => butyryl-[ACP] + NADP+ | cytosol | 2.1.3.85, 1.3.1.39 | PECR or MECR or FASN | -
HMR_2156 | butyryl-[ACP] + H+ + malonyl-[ACP] => [ACP] + 3-oxohexanoyl-[ACP] + CO2 | cytosol | 2.3.1.85, 2.3.1.41, 2.3.1.179 | OXSM or FASN | 11750882, 4452359, 6137188, 7567999, 7834997, 8962082
HMR_2157 | 3-oxohexanoyl-[ACP] + H+ + NADPH => D-3-hydroxyhexanoyl-[ACP] + NADP+ | cytosol | 2.3.1.85, 2.3.1.86, 1.1.1.100 | FASN | 11750882, 4452359, 6137188, 7567999, 7834997, 8962082
HMR_2158 | D-3-hydroxyhexanoyl-[ACP] => (2E)-hexenoyl-[ACP] + H2O | cytosol | 2.3.1.85, 4.2.1.59 | FASN | 7567999
HMR_2159 | (2E)-hexenoyl-[ACP] + H+ + NADPH => hexanoyl-[ACP] + NADP+ | cytosol | 2.3.1.85, 1.3.1.39 | FASN | 7567999
HMR_2160 | H+ + hexanoyl-[ACP] + malonyl-[ACP] => [ACP] + 3-oxooctanoyl-[ACP] + CO2 | cytosol | 2.3.1.85, 2.3.1.41, 2.3.1.179 | OXSM or FASN | 11750882, 4452359, 6137188, 7567999, 7834997, 8962082
HMR_2161 | 3-oxooctanoyl-[ACP] + H+ + NADPH => (R)-3-hydroxyoctanoyl-[ACP] + NADP+ | cytosol | 2.3.1.85, 2.3.1.86, 1.1.1.100 | FASN | 11750882, 4452359, 6137188, 7567999, 7834997, 8962082
HMR_2162 | (R)-3-hydroxyoctanoyl-[ACP] => (2E)-octenoyl-[ACP] + H2O | cytosol | 2.3.1.85, 4.2.1.59 | FASN | 7567999
HMR_2163 | (2E)-octenoyl-[ACP] + H+ + NADPH => NADP+ + octanoyl-[ACP] | cytosol | 2.3.1.85, 1.3.1.39 | FASN | 7567999
HMR_2164 | H+ + malonyl-[ACP] + octanoyl-[ACP] => [ACP] + 3-oxodecanoyl-[ACP] + CO2 | cytosol | 2.3.1.85, 2.3.1.41, 2.3.1.179 | OXSM or FASN | 11750882, 4452359, 6137188, 7567999, 7834997, 8962082
HMR_2165 | 3-oxodecanoyl-[ACP] + H+ + NADPH => (R)-3-hydroxydecanoyl-[ACP] + NADP+ | cytosol | 2.3.1.85, 2.3.1.86, 1.1.1.100 | FASN | 11750882, 4452359, 6137188, 7567999, 7834997, 8962082
HMR_2166 | (R)-3-hydroxydecanoyl-[ACP] => (2E)-decenoyl-[ACP] + H2O | cytosol | 2.3.1.85, 4.2.1.59 | FASN | 7567999
HMR_2167 | (2E)-decenoyl-[ACP] + H+ + NADPH => decanoyl-[ACP] + NADP+ | cytosol | 2.3.1.85, 1.3.1.39 | FASN | 7567999
HMR_2168 | decanoyl-[ACP] + H+ + malonyl-[ACP] => [ACP] + 3-oxododecanoyl-[ACP] + CO2 | cytosol | 2.3.1.85, 2.3.1.41, 2.3.1.179 | OXSM or FASN | 11750882, 4452359, 6137188, 7567999, 7834997, 8962082
HMR_2169 | 3-oxododecanoyl-[ACP] + H+ + NADPH => D-3-hydroxydodecanoyl-[ACP] + NADP+ | cytosol | 2.3.1.85, 2.3.1.86, 1.1.1.100 | FASN | 11750882, 4452359, 6137188, 7567999, 7834997, 8962082
HMR_2170 | D-3-hydroxydodecanoyl-[ACP] => (2E)-dodecenoyl-[ACP] + H2O | cytosol | 2.3.1.85, 4.2.1.59 | FASN | 7567999
HMR_2171 | (2E)-dodecenoyl-[ACP] + H+ + NADPH => dodecanoyl-[ACP] + NADP+ | cytosol | 2.3.1.85, 1.3.1.39 | FASN | 7567999
HMR_2173 | dodecanoyl-[ACP] + H+ + malonyl-[ACP] => [ACP] + 3-oxotetradecanoyl-[ACP] + CO2 | cytosol | 2.3.1.85, 2.3.1.41, 2.3.1.179 | OXSM or FASN | 11750882, 4452359, 6137188, 7567999, 7834997, 8962082
HMR_2174 | 3-oxotetradecanoyl-[ACP] + H+ + NADPH => HMA + NADP+ | cytosol | 2.3.1.85, 2.3.1.86, 1.1.1.100 | FASN | 11750882, 4452359, 6137188, 7567999, 7834997, 8962082
HMR_2175 | HMA => (2E)-tetradecenoyl-[ACP] + H2O | cytosol | 2.3.1.85, 4.2.1.59 | FASN | 7567999
HMR_2176 | (2E)-tetradecenoyl-[ACP] + H+ + NADPH => NADP+ + tetradecanoyl-[ACP] | cytosol | 2.3.1.85, 1.3.1.39 | FASN | 7567999
HMR_2178 | H+ + malonyl-[ACP] + tetradecanoyl-[ACP] => [ACP] + 3-oxohexadecanoyl-[ACP] + CO2 | cytosol | 2.3.1.85, 2.3.1.41, 2.3.1.179 | OXSM or FASN | 11750882, 4452359, 6137188, 7567999, 7834997, 8962082
HMR_2179 | 3-oxohexadecanoyl-[ACP] + H+ + NADPH => (R)-3-hydroxypalmitoyl-[ACP] + NADP+ | cytosol | 2.3.1.85, 2.3.1.86, 1.1.1.100 | FASN | 11750882, 4452359, 6137188, 7567999, 7834997, 8962082
HMR_2180 | (R)-3-hydroxypalmitoyl-[ACP] => (2E)-hexadecenoyl-[ACP] + H2O | cytosol | 2.3.1.85, 4.2.1.59 | FASN | 7567999
HMR_2181 | (2E)-hexadecenoyl-[ACP] + H+ + NADPH => hexadecanoyl-[ACP] + NADP+ | cytosol | 2.3.1.85, 1.3.1.39 | FASN | 7567999
HMR_4156 | acetyl-CoA + ATP + HCO3- => ADP + H+ + malonyl-CoA + Pi | cytosol | 6.4.1.2 | ACACB or ACACA | 7732023, 16854592, 18455495, 10677481, 16721829, 17126822, 235695, 24055, 6116153, 6116159, 6116163, 6138355, 9099716
HMR_4295 | acetyl-CoA + ATP + HCO3- => ADP + H+ + malonyl-CoA + Pi | mitochondria | 6.4.1.2 | ACACB | 10677481, 16721829, 17126822, 235695, 24055, 6116153, 6116159, 6116163, 6138355, 7732023, 9099716

Genes: OXSM, FASN, PECR, MECR, ACACB, ACACA